Fatty acid degradation in Saccharomyces cerevisiae S288C
Subsystem of Model Exported from COBRA Toolbox (hongzhonglu/yeast_GEM_multi_omics_analysis), a genome-scale metabolic model of Saccharomyces cerevisiae S288C. It holds 38 reactions and 2 genes.

- 2 acetyl-CoA ⇌ acetoacetyl-CoA + CoA in the cytoplasm. acetyl-CoA C-acetyltransferase, encoded by ERG10 [YPL028W].
- 2 acetyl-CoA ⇌ acetoacetyl-CoA + CoA in the cytoplasm. acetyl-CoA C-acetyltransferase, encoded by ERG10 [YPL028W].
- H2O + trans-dec-2-enoyl-CoA → (R)-3-hydroxydecanoyl-CoA in the cytoplasm. 2-enoyl-CoA hydratase (3-hydroxydecanoyl-CoA), encoded by FOX2 [YKR009C].
- (R)-3-hydroxydecanoyl-CoA + NAD → 3-oxodecanoyl-CoA + H+ + NADH in the cytoplasm. 3-hydroxyacyl-CoA dehydrogenase (3-oxodecanoyl-CoA), encoded by FOX2 [YKR009C].
- H2O + trans-dodec-2-enoyl-CoA → (R)-3-hydroxylauroyl-CoA in the cytoplasm. 2-enoyl-CoA hydratase (3-hydroxydodecanoyl-CoA), encoded by FOX2 [YKR009C].
- (R)-3-hydroxylauroyl-CoA + NAD → 3-oxolauroyl-CoA + H+ + NADH in the cytoplasm. 3-hydroxyacyl-CoA dehydrogenase (3-oxododecanoyl-CoA), encoded by FOX2 [YKR009C].
- H2O + trans-tetradec-2-enoyl-CoA → (S)-3-hydroxytetradecanoyl-CoA in the cytoplasm. 2-enoyl-CoA hydratase (3-hydroxytetradecanoyl-CoA), encoded by FOX2 [YKR009C].
- (S)-3-hydroxytetradecanoyl-CoA + NAD → 3-oxotetradecanoyl-CoA + H+ + NADH in the cytoplasm. 3-hydroxyacyl-CoA dehydrogenase (3-oxotetradecanoyl-CoA), encoded by FOX2 [YKR009C].
- H2O + hexadec-2-enoyl-CoA → (S)-3-hydroxypalmitoyl-CoA in the cytoplasm. 2-enoyl-CoA hydratase (3-hydroxyhexadecanoyl-CoA), encoded by FOX2 [YKR009C].
- (S)-3-hydroxypalmitoyl-CoA + NAD → 3-oxopalmitoyl-CoA + H+ + NADH in the cytoplasm. 3-hydroxyacyl-CoA dehydrogenase (3-oxohexadecanoyl-CoA), encoded by FOX2 [YKR009C].
- H2O + trans-octadec-2-enoyl-CoA → 3-hydroxyoctadecanoyl-CoA in the cytoplasm. 2-enoyl-CoA hydratase (3-hydroxyoctadecanoyl-CoA), encoded by FOX2 [YKR009C].
- 3-hydroxyoctadecanoyl-CoA + NAD → 3-oxooctadecanoyl-CoA + H+ + NADH in the cytoplasm. 3-hydroxyacyl-CoA dehydrogenase (3-oxooctadecanoyl-CoA), encoded by FOX2 [YKR009C].
- H2O + trans-hexacos-2-enoyl-CoA → (S)-3-hydroxyhexacosanoyl-CoA in the cytoplasm. 2-enoyl-CoA hydratase (3-hydroxyhexacosanoyl-CoA), encoded by FOX2 [YKR009C].
- (S)-3-hydroxyhexacosanoyl-CoA + NAD → 3-oxohexacosanoyl-CoA + H+ + NADH in the cytoplasm. 3-hydroxyacyl-CoA dehydrogenase (3-oxohexacosanoyl-CoA), encoded by FOX2 [YKR009C].
- H2O + but-2-enoyl-CoA → 4 H+ + (R)-3-hydroxybutanoyl-CoA in the cytoplasm. 2-enoyl-CoA hydratase (3-hydroxybutanoyl-CoA), encoded by FOX2 [YKR009C]. model.S(608,948) curated (PR #222)
- NAD + (R)-3-hydroxybutanoyl-CoA → H+ + NADH + acetoacetyl-CoA in the cytoplasm. 3-hydroxyacyl-CoA dehydrogenase (3-oxobutanoyl-CoA), encoded by FOX2 [YKR009C].
- H2O + trans-hex-2-enoyl-CoA → (R)-3-hydroxyhexanoyl-CoA in the cytoplasm. 2-enoyl-CoA hydratase (3-hydroxyhexanoyl-CoA), encoded by FOX2 [YKR009C].
- NAD + (R)-3-hydroxyhexanoyl-CoA → H+ + NADH + 3-oxohexanoyl-CoA in the cytoplasm. 3-hydroxyacyl-CoA dehydrogenase (3-oxohexanoyl-CoA), encoded by FOX2 [YKR009C].
- 4 H+ + H2O + trans-oct-2-enoyl-CoA → (R)-3-hydroxyoctanoyl-CoA in the cytoplasm. 2-enoyl-CoA hydratase (3-hydroxyoctanoyl-CoA), encoded by FOX2 [YKR009C]. MetaNetX ID curated (PR #220) | model.S(608,950) curated (PR #222)
- NAD + (R)-3-hydroxyoctanoyl-CoA → H+ + NADH + 3-oxooctanoyl-CoA in the cytoplasm. 3-hydroxyacyl-CoA dehydrogenase (3-oxooctanoyl-CoA), encoded by FOX2 [YKR009C].
- H2O + trans-icos-2-enoyl-CoA → (R)-3-hydroxyicosanoyl-CoA in the cytoplasm. 2-enoyl-CoA hydratase (3-hydroxyicosanoyl-CoA), encoded by FOX2 [YKR009C].
- NAD + (R)-3-hydroxyicosanoyl-CoA → H+ + NADH + 3-oxoicosanoyl-CoA in the cytoplasm. 3-hydroxyacyl-CoA dehydrogenase (3-oxoicosanoyl-CoA), encoded by FOX2 [YKR009C].
- H2O + trans-docos-2-enoyl-CoA → (R)-3-hydroxydocosanoyl-CoA in the cytoplasm. 2-enoyl-CoA hydratase (3-hydroxydocosanoyl-CoA), encoded by FOX2 [YKR009C].
- NAD + (R)-3-hydroxydocosanoyl-CoA → H+ + NADH + 3-oxodocosanoyl-CoA in the cytoplasm. 3-hydroxyacyl-CoA dehydrogenase (3-oxodocosanoyl-CoA), encoded by FOX2 [YKR009C].
- H2O + trans-tetracos-2-enoyl-CoA → (R)-3-hydroxytetracosanoyl-CoA in the cytoplasm. 2-enoyl-CoA hydratase (3-hydroxytetracosanoyl-CoA), encoded by FOX2 [YKR009C]. MetaNetX ID curated (PR #220)
- NAD + (R)-3-hydroxytetracosanoyl-CoA → H+ + NADH + 3-oxotetracosanoyl-CoA in the cytoplasm. 3-hydroxyacyl-CoA dehydrogenase (3-oxotetracosanoyl-CoA), encoded by FOX2 [YKR009C].
- H2O + trans-2,cis-9-hexadecadienoyl-CoA → (R)-3-hydroxy-cis-hexadec-9-enoyl-CoA in the cytoplasm. 2-enoyl-CoA hydratase (3-hydroxy-cis-hexadec-9-enoyl-CoA), encoded by FOX2 [YKR009C].
- NAD + (R)-3-hydroxy-cis-hexadec-9-enoyl-CoA → H+ + NADH + 3-oxo-cis-hexadec-9-enoyl-CoA in the cytoplasm. 3-hydroxyacyl-CoA dehydrogenase (3-oxo-cis-hexadec-9-enoyl-CoA), encoded by FOX2 [YKR009C].
- H2O + trans-2,cis-7-tetradecadienoyl-CoA → (R)-3-hydroxy-cis-tetradec-7-enoyl-CoA in the cytoplasm. 2-enoyl-CoA hydratase (3-hydroxy-cis-tetradec-7-enoyl-CoA), encoded by FOX2 [YKR009C].
- NAD + (R)-3-hydroxy-cis-tetradec-7-enoyl-CoA → H+ + NADH + 3-oxo-cis-tetradec-7-enoyl-CoA in the cytoplasm. 3-hydroxyacyl-CoA dehydrogenase (3-oxo-cis-tetradec-7-enoyl-CoA), encoded by FOX2 [YKR009C].
- H2O + trans-2,cis-5-dodecadienoyl-CoA → (R)-3-hydroxy-cis-dodec-5-enoyl-CoA in the cytoplasm. 2-enoyl-CoA hydratase (3-hydroxy-cis-dodec-5-enoyl-CoA), encoded by FOX2 [YKR009C].
- NAD + (R)-3-hydroxy-cis-dodec-5-enoyl-CoA → H+ + NADH + 3-oxo-cis-dodec-5-enoyl-CoA in the cytoplasm. 3-hydroxyacyl-CoA dehydrogenase (3-oxo-cis-dodec-5-enoyl-CoA), encoded by FOX2 [YKR009C].
- 4 H+ + H2O + trans-2,cis-9-octadecadienoyl-CoA → (R)-3-hydroxy-cis-octadec-9-enoyl-CoA in the cytoplasm. 2-enoyl-CoA hydratase (3-hydroxy-cis-octadec-9-enoyl-CoA), encoded by FOX2 [YKR009C]. model.S(608,957) curated (PR #222)
- NAD + (R)-3-hydroxy-cis-octadec-9-enoyl-CoA → H+ + NADH + 3-oxo-cis-octadec-9-enoyl-CoA in the cytoplasm. 3-hydroxyacyl-CoA dehydrogenase (3-oxo-cis-octadec-9-enoyl-CoA), encoded by FOX2 [YKR009C].
- H2O + trans-2,cis-7-hexadecadienoyl-CoA → (R)-3-hydroxy-cis-hexadec-7-enoyl-CoA in the cytoplasm. 2-enoyl-CoA hydratase (3-hydroxy-cis-hexadec-7-enoyl-CoA), encoded by FOX2 [YKR009C].
- NAD + (R)-3-hydroxy-cis-hexadec-7-enoyl-CoA → H+ + NADH + 3-oxo-cis-hexadec-7-enoyl-CoA in the cytoplasm. 3-hydroxyacyl-CoA dehydrogenase (3-oxo-cis-hexadec-7-enoyl-CoA), encoded by FOX2 [YKR009C].
- H2O + trans-2,cis-5-tetradecadienoyl-CoA → (R)-3-hydroxy-cis-tetradec-5-enoyl-CoA in the cytoplasm. 2-enoyl-CoA hydratase (3-hydroxy-cis-tetradec-5-enoyl-CoA), encoded by FOX2 [YKR009C].
- NAD + (R)-3-hydroxy-cis-tetradec-5-enoyl-CoA → H+ + NADH + 3-oxo-cis-tetradec-5-enoyl-CoA in the cytoplasm. 3-hydroxyacyl-CoA dehydrogenase (3-oxo-cis-tetradec-5-enoyl-CoA), encoded by FOX2 [YKR009C].

Genes: FOX2, ERG10